One subsystem of output_orthofinder_from_LF82 (PaulineGHG/aucomana), a genome-scale metabolic model of an organism or community that the file does not name: 4 reactions and 5 genes.

1. acetyl-CoA acetyltransferase
   2 acetyl-CoA <-> CoA + acetoacetyl-CoA  (cytosol)
   Genes: EC042_2465

2. Carbonic anhydrase 2
   hydrogencarbonate + H+ <-> CO2 + H2O  (cytosol)
   Genes: EC042_0125

3. biotin carboxylase
   a [biotin carboxyl-carrier-protein dimer]-N6-biotinyl-L-lysine + hydrogencarbonate + ATP -> phosphate + a [carboxyl-carrier protein dimer]-N6-carboxybiotinyl-L-lysine + ADP + H+  (cytosol)
   Genes: EC042_3539

4. acetyl-coenzyme A carboxylase carboxyl transferase
   acetyl-CoA + a [carboxyl-carrier protein dimer]-N6-carboxybiotinyl-L-lysine -> malonyl-CoA + a [biotin carboxyl-carrier-protein dimer]-N6-biotinyl-L-lysine  (cytosol)
   Genes: (EC042_2557) or (EC042_0183) or (EC042_3539)

Subsystem: 3-hydroxypropanoate/4-hydroxybutanate cycle